Pyruvate metabolism in Streptococcus agalactiae GB00911
Subsystem of AGORA2 Streptococcus agalactiae GB00911, a genome-scale metabolic model of Streptococcus agalactiae GB00911, version 2.01. It holds 22 reactions and 36 genes.

1. acetate kinase (ACKr), EC 2.7.2.1
   Acetate + ATP ⇌ Acetyl phosphate + ADP  (cytosol)
   Genes: WP_000047535.1 or SAG0356_RS113855

2. phosphotransacetylase (PTAr), EC 2.3.1.8
   Acetyl-CoA + phosphate ⇌ Acetyl phosphate + CoA  (cytosol)
   Genes: WP_032456148.1 or SAG0356_RS115505

3. acetoin dehydrogenase (ACTD), EC 1.1.1.5
   (R)-Acetoin + NAD+ → Diacetyl + H+ + NADH  (cytosol)
   Genes: SAG0356_RS111120

4. (R)-Acetoin racemase (ACTNR)
   (R)-Acetoin ⇌ (S)-Acetoin  (cytosol)
   Genes: SAG0356_RS112095 or WP_000106179.1

5. alcohol dehydrogenase (glycerol) (ALCD19), EC 1.1.1.1
   D-Glyceraldehyde + H+ + NADH ⇌ Glycerol + NAD+  (cytosol)
   Genes: SAG0356_RS114180 or QOR44_RS07990 or SAG0356_RS114175

6. S lactate acetaldehyde lyase formate forming (LACL)
   L-lactate → Acetaldehyde + Formate  (cytosol)
   Genes: SAG0356_RS116605

7. acetaldehyde dehydrogenase (acetylating) (ACALD), EC 1.2.1.10
   Acetaldehyde + CoA + NAD+ ⇌ Acetyl-CoA + H+ + NADH  (cytosol)
   Genes: SAG0356_RS114175

8. Acetyl-CoA:carbon-dioxide ligase (ADP-forming) (ACCOACL), EC 6.4.1.2
   Acetyl-CoA + Carboxybiotin-carboxyl-carrier protein → Holocarboxylase (biotin covalent bound to Lys residue of apoC) + Malonyl-CoA  (cytosol)
   Genes: SAG0356_RS117890 and SAG0356_RS117895

9. L-Lactate dehydrogenase, irreversible (L_LACD)
   2 Ferricytochrome c + L-lactate → 2 Ferrocytochrome C + 2 H+ + Pyruvate  (cytosol)
   Genes: WP_000197051.1 or SAG0356_RS114965 or SAG0356_RS118280 or WP_000127485.1

10. 2-aceto-2-hydroxybutanoate synthase (ACHBS), EC 2.2.1.6
   2-Oxobutanoate + H+ + Pyruvate → (S)-2-Aceto-2-hydroxybutanoate + CO2  (cytosol)
   Genes: WP_000140341.1

11. D-Lactate Dehydrogenase (LDH_D), EC 1.1.1.28
   D-lactate + NAD+ ⇌ H+ + NADH + Pyruvate  (cytosol)
   Genes: SAG0356_RS111790 or SAG0356_RS111790

12. pyruvate formate lyase (PFL), EC 2.3.1.54
   CoA + Pyruvate → Acetyl-CoA + Formate  (cytosol)
   Genes: (SAG0356_RS116705 or SAG0356_RS113655) or (SAG0356_RS119615 or SAG0356_RS113625)

13. L-Lactate dehydrogenase (ubiquinone) (L_LACD2), EC 1.1.2.3
   L-lactate + Ubiquinone-8 → Pyruvate + Ubiquinol-8  (cytosol)
   Genes: SAG0356_RS114965 or WP_000197051.1 or SAG0356_RS118280 or WP_000127485.1

14. L-Lactate dehydrogenase (menaquinone) (L_LACD3), EC 1.1.2.3
   L-lactate + Menaquinone 8 → Menaquinol 8 + Pyruvate  (cytosol)
   Genes: SAG0356_RS118280 or WP_000127485.1 or WP_000197051.1 or SAG0356_RS114965

15. Malic Enzyme (NADP) (ME2), EC 1.1.1.40
   L-malate + NADP+ → CO2 + NADPH + Pyruvate  (cytosol)
   Genes: SAG0356_RS112550

16. phosphoenolpyruvate carboxylase, reversible (PPCr), EC 4.1.1.31
   H+ + Oxaloacetate + phosphate ⇌ CO2 + H2O + Phosphoenolpyruvate  (cytosol)
   Genes: SAG0356_RS118940 or WP_000019275.1

17. Dihydroxyacetone phosphotransferase (DHAPT), EC 2.7.1.121
   glycerone + Phosphoenolpyruvate → Dihydroxyacetone phosphate + Pyruvate  (cytosol)
   Genes: SAG0356_RS117065 or SAG0356_RS117065 or SAG0356_RS117070 or SAG0356_RS117075

18. Pyrophosphate:acetate phosphotransferase (PPIACPT)
   Acetate + Diphosphate → Acetyl phosphate + phosphate  (cytosol)
   Genes: SAG0356_RS116080 or SAG0356_RS116280 or arcC or WP_000237848.1

19. D-Lactate dehydrogenase irreversible (D_LACD), EC 1.1.2.4, 1.1.2.5
   2 Ferricytochrome c + D-lactate → 2 Ferrocytochrome C + 2 H+ + Pyruvate  (cytosol)
   Genes: SAG0356_RS111790

20. Hydroxyacylglutathione Hydrolase (GLYOX), EC 3.1.2.6
   H2O + (R)-S-lactoylglutathionate(1-) → Reduced glutathione + H+ + D-lactate  (cytosol)
   Genes: SAG0356_RS111115

21. Lactoylglutathione Lyase (LGTHL), EC 4.4.1.5
   Reduced glutathione + methylglyoxal → (R)-S-lactoylglutathionate(1-)  (cytosol)
   Genes: WP_001116201.1 or SAG0356_RS114365

22. D-lactate dehydrogenase (LDH_D2), EC 1.1.2.4
   D-lactate + Ubiquinone-8 → Pyruvate + Ubiquinol-8  (cytosol)
   Genes: SAG0356_RS111790

Genes: SAG0356_RS114175, SAG0356_RS117890, SAG0356_RS117895, WP_000140341.1, WP_000047535.1, SAG0356_RS113855, SAG0356_RS111120, SAG0356_RS112095, WP_000106179.1, SAG0356_RS114180, QOR44_RS07990, SAG0356_RS117065, SAG0356_RS117070, SAG0356_RS117075, SAG0356_RS111790, SAG0356_RS111115, SAG0356_RS116605, WP_001116201.1, SAG0356_RS114365, WP_000197051.1, SAG0356_RS114965, SAG0356_RS118280, WP_000127485.1, SAG0356_RS112550, SAG0356_RS116705, SAG0356_RS113655, SAG0356_RS119615, SAG0356_RS113625, SAG0356_RS118940, WP_000019275.1, SAG0356_RS116080, SAG0356_RS116280, arcC, WP_000237848.1, WP_032456148.1, SAG0356_RS115505